N-glycan degradation in Clostridium botulinum CDC66177
Subsystem of AGORA2 Clostridium botulinum CDC66177, a genome-scale metabolic model of Clostridium botulinum CDC66177, version 2.01. It holds 4 reactions and 2 genes.

- CMP-N-acetyl-beta-neuraminate(2-) + alpha-N-acetylneuraminosyl-(2->3)-beta-D-galactosyl-(1->4)-beta-D-glucosylceramide(1-) <=> CMP + GD3 + H+ in the cytosol. CMP-N-acetylneuraminate:alpha-N-acetylneuraminyl-2,3-beta-D-galactoside alpha-2,8-N-acetylneuraminyltransferase, encoded by B710_RS0108720.
- alpha-N-Acetylneuraminyl-2,3-beta-D-galactosyl-R + CMP-N-acetyl-beta-neuraminate(2-) <=> alpha-N-Acetylneuraminyl-2,8-alpha-N-acetylneuraminyl-2,3-beta-D- galactosyl-R + CMP + H+ in the cytosol. CMP-N-acetylneuraminate:alpha-N-acetylneuraminyl-2,3-beta-D-galactoside alpha-2,8-N-acetylneuraminyltransferase, encoded by B710_RS0108720.
- N-acetylneuraminate + GT1b <=> GQ1 + H2O in the cytosol. Acylneuraminyl hydrolase, encoded by B710_RS0116220.
- N-acetylneuraminate + D-galactosyl-N-acylsphingosine + H+ <=> N-Acetylneuraminyl-Galactosylceramide + H2O in the cytosol. Acylneuraminyl hydrolase, encoded by B710_RS0116220.